One subsystem of AGORA2 Acinetobacter junii NIPH 182, a genome-scale metabolic model of Acinetobacter junii NIPH 182, version 2.01: 12 reactions and 16 genes.

1. D-Glutamate hydro-lyase (cyclizing)
   D-Glutamate <=> 5-Oxo-D-proline + Water  (cytosol)
   Genes: F949_RS08670 or pheA [WP_004911627.1]

2. glutamate racemase, EC 5.1.1.3
   D-Glutamate <=> L-glutamate  (cytosol)
   Genes: 1217665.3.2980.peg

3. L-Alanine Transaminase, EC 2.6.1.2
   2-Oxoglutarate + L-alanine <=> L-glutamate + Pyruvate  (cytosol)
   Genes: 1217665.3.1257.peg

4. ATP:L-glutamate 1-phosphotransferase
   ATP + L-glutamate + proton <=> ADP + L-Glutamyl 1-phosphate  (cytosol)
   Genes: WP_004954908.1 or F949_RS10785

5. Glutamine Synthetase, EC 6.3.1.2
   ATP + L-glutamate + Ammonium => ADP + L-glutamine + proton + hydrogenphosphate  (cytosol)
   Genes: 1217665.3.2266_18.peg

6. L-Glutamate:NADP+ oxidoreductase (transaminating), EC 1.4.1.13
   2 L-glutamate + Nicotinamide adenine dinucleotide phosphate <=> 2-Oxoglutarate + L-glutamine + proton + Nicotinamide adenine dinucleotide phosphate - reduced  (cytosol)
   Genes: F949_RS03455 and F949_RS03460

7. 4-aminobutyrate transaminase, EC 2.6.1.19
   4-Aminobutanoate + 2-Oxoglutarate => L-glutamate + Succinic semialdehyde  (cytosol)
   Genes: F949_RS03015

8. glutamate dehydrogenase (NAD), EC 1.4.1.4
   L-glutamate + Water + Nicotinamide adenine dinucleotide => 2-Oxoglutarate + proton + Nicotinamide adenine dinucleotide - reduced + Ammonium  (cytosol)
   Genes: 1217665.3.1110.peg or 1217665.3.1476.peg

9. glutamate dehydrogenase (NADP), EC 1.4.1.4
   L-glutamate + Water + Nicotinamide adenine dinucleotide phosphate <=> 2-Oxoglutarate + proton + Nicotinamide adenine dinucleotide phosphate - reduced + Ammonium  (cytosol)
   Genes: 1217665.3.1110.peg or 1217665.3.1476.peg or 1217665.3.2595_8.peg

10. glutamate synthase (NADH2), EC 1.4.1.13
   2-Oxoglutarate + L-glutamine + proton + Nicotinamide adenine dinucleotide - reduced => 2 L-glutamate + Nicotinamide adenine dinucleotide  (cytosol)
   Genes: 1217665.3.665_1.peg or 1217665.3.666_2.peg

11. 1-pyrroline-5-carboxylate dehydrogenase, EC 1.5.1.12
   1-Pyrroline-5-carboxylate + 2 Water + Nicotinamide adenine dinucleotide => L-glutamate + proton + Nicotinamide adenine dinucleotide - reduced  (cytosol)
   Genes: F949_RS10335

12. 1-pyrroline-5-carboxylate dehydrogenase, EC 1.5.1.12
   L-Glutamate 5-semialdehyde + Water + Nicotinamide adenine dinucleotide => L-glutamate + 2 proton + Nicotinamide adenine dinucleotide - reduced  (cytosol)
   Genes: F949_RS10335

Genes: F949_RS03015, 1217665.3.1257.peg, WP_004954908.1, F949_RS10785, 1217665.3.2266_18.peg, 1217665.3.1110.peg, 1217665.3.1476.peg, 1217665.3.2595_8.peg, F949_RS08670, pheA, F949_RS03455, F949_RS03460, 1217665.3.2980.peg, 1217665.3.665_1.peg, 1217665.3.666_2.peg, F949_RS10335

Subsystem: Glutamate metabolism